One subsystem of AGORA2 Staphylococcus aureus M1036, a genome-scale metabolic model of Staphylococcus aureus M1036, version 2.01: 7 reactions and 8 genes.

- 1-Pyrroline-5-carboxylate + 2 H2O + NAD+ => L-glutamate + H+ + NADH in the cytosol. 1-pyrroline-5-carboxylate dehydrogenase (EC 1.5.1.12), encoded by U59_RS15055. MetaNetX MNXR69619.
- ATP + L-glutamate + Ammonium => ADP + L-glutamine + H+ + phosphate in the cytosol. Glutamine Synthetase (EC 6.3.1.2), encoded by 1158711.3.851_18.peg. Rhea 16172; KEGG R00253; MetaNetX MNXR100024.
- 2 L-glutamate + NADP+ <=> 2-Oxoglutarate + L-glutamine + H+ + NADPH in the cytosol. L-Glutamate:NADP+ oxidoreductase (transaminating) (EC 1.4.1.13), encoded by U59_RS04410 and U59_RS04415. MetaNetX MNXR31609.
- 2-Oxoglutarate + D-alanine <=> D-Glutamate + Pyruvate in the cytosol. D-alanine transaminase (EC 2.6.1.21), encoded by U59_RS11025. MetaNetX MNXR629.
- D-Glutamate <=> L-glutamate in the cytosol. glutamate racemase (EC 5.1.1.3), encoded by 1158711.3.687.peg. MetaNetX MNXR31606.
- 2-Oxoglutarate + L-glutamine + H+ + NADH => 2 L-glutamate + NAD+ in the cytosol. glutamate synthase (NADH2) (EC 1.4.1.13), encoded by 1158711.3.57_1.peg or 1158711.3.58_2.peg. MetaNetX MNXR31608.
- L-Glutamate 5-semialdehyde + H2O + NAD+ => L-glutamate + 2 H+ + NADH in the cytosol. 1-pyrroline-5-carboxylate dehydrogenase (EC 1.5.1.12), encoded by U59_RS15055. MetaNetX MNXR32297.

Subsystem: Glutamate metabolism